A KEGG organism pathway
Organism: Streptococcus pneumoniae SPN994039 (serotype 3) (Prokaryotes > Bacteria > Bacilli > Streptococcus)
Derived from the reference map by orthology, which does not show that the pathway is active here.

Reactions
- Catechol => 2-Hydroxymuconate semialdehyde. Catechol + Oxygen <=> 2-Hydroxymuconate semialdehyde (R00816, EC 1.13.11.2). Catalysed by catechol 2,3-dioxygenase: SPN994039_01100.
- 2-Hydroxymuconate <=> gamma-Oxalocrotonate (R03966, EC 5.3.2.6). Catalysed by 4-oxalocrotonate tautomerase: SPN994039_09060.
- 3-Sulfocatechol => 2-Hydroxymuconate. 3-Sulfocatechol + Oxygen + H2O <=> 2-Hydroxymuconate + Sulfite (R07795, EC 1.13.11.2). Catalysed by catechol 2,3-dioxygenase: SPN994039_01100.

This pathway is Benzoate degradation - Streptococcus pneumoniae SPN994039 (serotype 3).
KEGG pathway spno00362
Class: Metabolism > Xenobiotics biodegradation and metabolism
